AGORA2 Escherichia coli PA32: Reactions with no subsystem
Organism: Escherichia coli PA32
36 reactions and 14 genes.

- ADP [cytosol] + 4 proton [periplasm] + hydrogenphosphate [cytosol] -> ATP [cytosol] + Water [cytosol] + 3 proton [cytosol]. ATP synthase (four protons for one ATP), periplasmatic, no gene assigned.
- 2 proton [cytosol] + 0.5 O2 [cytosol] + Ubiquinol-8 [cytosol] -> Water [cytosol] + 2 proton [periplasm] + Ubiquinone-8 [cytosol]. cytochrome oxidase bd (ubiquinol-8: 2 protons), periplasmatic, no gene assigned.
- Formate [cytosol] + 3 proton [cytosol] + Ubiquinone-8 [cytosol] -> Carbon dioxide [cytosol] + 2 proton [periplasm] + Ubiquinol-8 [cytosol]. formate dehydrogenase (quinone-8: 2 protons), periplasmatic, no gene assigned.
- Reduced FMN + Isethionic acid + O2 -> FMN + glycolaldehyde + Water + proton + Sulfite in the cytosol. FMNH2-dependent monooxygenase (EC 1.14.14.5), encoded by ECPA32_RS19585.
- Reduced FMN + methanesulfonate + O2 -> formaldehyde + FMN + Water + proton + Sulfite in the cytosol. FMNH2-dependent monooxygenase (methanesulfonate) (EC 1.14.14.34, 1.14.14.5, 1.14.14.), encoded by ECPA32_RS19585.
- ethanesulfonate + Reduced FMN + O2 -> Acetaldehyde + FMN + Water + proton + Sulfite in the cytosol. FMNH2-dependent monooxygenase (ethanesulfonate), encoded by ECPA32_RS19585.
- butanesulfonate + Reduced FMN + O2 -> Butanal + FMN + Water + proton + Sulfite in the cytosol. FMNH2-dependent monooxygenase (butanesulfonate) (EC 1.14.14.5), encoded by ECPA32_RS19585.
- Reduced FMN + hexanesulfonate + O2 -> FMN + Water + proton + hexanal + Sulfite in the cytosol. FMN-dependent monooxygenase (hexanesulfonate), encoded by ECPA32_RS19585.
- Reduced FMN + O2 + sulfoacetate -> FMN + glyoxylate + Water + proton + Sulfite in the cytosol. FMNH2-dependent monooxygenase (sulfoacetate), encoded by ECPA32_RS19585.
- Reduced ferredoxin + Nicotinamide adenine dinucleotide phosphate -> Oxidized ferredoxin + proton + Nicotinamide adenine dinucleotide phosphate - reduced in the cytosol. frdo (EC 1.18.1.2), encoded by ECPA32_RS02305.
- Reduced ferredoxin -> Oxidized ferredoxin + Hydrogen in the cytosol. hydrogen:ferredoxin oxidoreductase (EC 1.12.7.2), no gene assigned.
- Hydrogen [cytosol] + 2 proton [cytosol] + Ubiquinone-8 [cytosol] -> 2 proton [periplasm] + Ubiquinol-8 [cytosol]. hydrogenase (ubiquinone-8: 2 protons), periplasmatic, no gene assigned.
- Hydrogen [cytosol] + 2 proton [cytosol] + Menaquinone 8 [cytosol] -> 2 proton [periplasm] + Menaquinol 8 [cytosol]. Hydrogenase (menaquinone8: 2 protons), periplasmatic, no gene assigned.
- 4 proton [cytosol] + Menaquinol 8 [cytosol] + 0.5 O2 [cytosol] -> Water [cytosol] + 4 proton [periplasm] + Menaquinone 8 [cytosol]. Cytochrome oxidase, proton pump (Menaquinol), periplasmatic, no gene assigned.
- proton + Menaquinone 8 + Nicotinamide adenine dinucleotide - reduced -> Menaquinol 8 + Nicotinamide adenine dinucleotide in the cytosol. NADH dehydrogenase (menaquinone-8 & 0 protons) (EC 1.6.5.3), encoded by ECPA32_RS17795.
- 2 proton [cytosol] + Menaquinol 8 [cytosol] + 0.5 O2 [cytosol] -> Water [cytosol] + 2 proton [periplasm] + Menaquinone 8 [cytosol]. cytochrome oxidase bd (menaquinol-8: 2 protons), periplasmatic, no gene assigned.
- 0.0079397 10-Formyltetrahydrofolate + 0.0079397 2-Demethylmenaquinone 8 + 0.0079397 5-Methyltetrahydrofolate + 0.0079397 acyl carrier protein + 0.0018061 Peptidoglycan polymer (n subunits) + 0.0079397 Adenosylcobalamin + 0.26756 L-alanine + 0.0079397 S-Adenosyl-L-methionine + 0.1934 L-arginine + 0.14833 L-asparagine + 0.14833 L-aspartate + 41.2914 ATP + 0.0079397 calcium(2+) + 0.0079397 Chloride + 0.0085871 cardiolipin (tetraoctadecanoyl, n-C18:0) + 0.0085871 cardiolipin (14-methyl-hexadecanoyl, anteiso-C17) + 0.0085871 cardiolipin (15-methyl-hexadecanoyl, iso-C17) + 0.0079397 Coenzyme A + 0.0079397 Co2+ + 0.025039 core oligosaccharide lipid A + 0.026124 CTP + 0.0079397 Cu2+ + 0.056954 L-cysteine + 0.013356 dATP + 0.013517 dCTP + 0.013517 dGTP + DNA replication + 0.013356 dTTP + 0.0079397 Flavin adenine dinucleotide oxidized + 0.0079397 Fe2+ + 0.0079397 Fe3+ + 0.261 L-glutamine + 0.261 L-glutamate + 0.40933 Glycine + 0.0079397 Reduced glutathione + 0.042403 GTP + 41.257 proton + 0.081948 L-histidine + 0.27043 L-isoleucine + 0.0079397 potassium + 0.02504 KDO(2)-lipid IV(A) with laurate + 0.34746 L-leucine + 0.3237 L-lysine + 0.1135 L-methionine + 0.0079397 magnesium + 0.0079397 Mn2+ + 0.0079397 Menaquinone 8 + 0.0079397 Nicotinamide adenine dinucleotide + 0.0079397 Nicotinamide adenine dinucleotide phosphate + 0.0085871 phosphatidylethanolamine (dioctadecanoyl, n-C18:0) + 0.0085871 Phosphatidylethanolamine (14-methyl-hexadecanoyl, anteiso-C17) + 0.0085871 Phosphatidylethanolamine (15-methyl-hexadecanoyl, iso-C17) + 0.0085871 Phosphatidylglycerol (dioctadecanoyl, n-C18:0) + 0.0085871 Phosphatidylglycerol (14-methyl-hexadecanoyl, anteiso-C17) + 0.0085871 Phosphatidylglycerol (15-methyl-hexadecanoyl, iso-C17) + 0.17619 L-phenylalanine + 0.0079397 Protoheme + 0.16103 L-proline + Protein biosynthesis + 0.0079397 Putrescine + 0.0079397 Pyridoxal 5-phosphate + 0.0079397 Ubiquinone-8 + 0.0079397 Riboflavin + RNA transcription + 0.21675 L-serine + 0.0079397 Siroheme + 0.0079397 sulfate + 0.0079397 Spermidine + 0.0079397 5,6,7,8-Tetrahydrofolate + 0.0079397 Thiamine diphosphate + 0.18684 L-threonine + 0.054496 L-tryptophan + 0.11104 L-tyrosine + 0.0018061 Undecaprenyl diphosphate + 0.028225 UTP + 0.30772 L-valine + 0.0079397 Zinc -> 0.0072242 Peptidoglycan polymer (n-1 subunits) + 41.257 ADP + 0.0079397 apoprotein + Produced biomass + 0.0079397 Cobinamide + 0.0079397 5,6-Dimethylbenzimidazole + 45.354 Water + 41.2491 hydrogenphosphate + 0.18489 Diphosphate in the cytosol. bio1, no gene assigned.
- Dimethyl sulfoxide + Menaquinol 8 -> Dimethyl sulfide + Water + Menaquinone 8 in the cytosol. Dimethyl sulfoxide reductase (Menaquinol 8) (EC 1.8.5.3), encoded by (ECPA32_RS19770 or ECPA32_RS09300) and (ECPA32_RS19780 or ECPA32_RS09290) and (ECPA32_RS09295 or ECPA32_RS19775).
- Dimethyl sulfoxide [periplasm] + Menaquinol 8 [cytosol] -> Dimethyl sulfide [periplasm] + Water [periplasm] + Menaquinone 8 [cytosol]. Dimethyl sulfoxide reductase (Menaquinol), periplasmatic, no gene assigned.
- 2 proton [periplasm] + 3 Menaquinol 8 [cytosol] + Nitrite [periplasm] -> 2 Water [periplasm] + 3 Menaquinone 8 [cytosol] + Ammonium [periplasm]. Ammonia-forming cytochrome c nitrite reductase, periplasmic (Menaquinol), periplasmatic, no gene assigned.
- 2 proton [cytosol] + Menaquinol 8 [cytosol] + Nitrate [cytosol] -> Water [cytosol] + 2 proton [periplasm] + Menaquinone 8 [cytosol] + Nitrite [cytosol]. Nitrate reductase (Menaquinol-8), periplasmatic, no gene assigned.
- 6 Ferricytochrome c + 2 Water + Ammonium <-> 6 Ferrocytochrome C + 8 proton + Nitrite in the cytosol. Cytochrome c nitrite reductase (EC 1.7.2.2), encoded by ECPA32_RS01570.
- Menaquinol 8 [cytosol] + Nitrate [periplasm] -> Water [periplasm] + Menaquinone 8 [cytosol] + Nitrite [periplasm]. Respiratory nitrate reductase, periplasmic (Menaquinol), periplasmatic, no gene assigned.
- 2 proton [periplasm] + Nitrite [periplasm] + 3 Ubiquinol-8 [cytosol] -> 2 Water [periplasm] + Ammonium [periplasm] + 3 Ubiquinone-8 [cytosol]. Ammonia-forming cytochrome c nitrite reductase, periplasmic (Ubiquinol), periplasmatic, no gene assigned.
- proton + Menaquinol 8 + Trimethylamine N-oxide -> Water + Menaquinone 8 + trimethylamine in the cytosol. Trimethylamine N-oxide reductase (menaquinol 8) (EC 1.6.6.9), encoded by (ECPA32_RS19775 or ECPA32_RS09295) and (ECPA32_RS09300 or ECPA32_RS19770) and (ECPA32_RS19780 or ECPA32_RS09290).
- proton [periplasm] + Menaquinol 8 [cytosol] + Trimethylamine N-oxide [periplasm] -> Water [periplasm] + Menaquinone 8 [cytosol] + trimethylamine [periplasm]. Trimethylamine N-oxide reductase menaquinol 8 (extracellular) irreversible, periplasmatic, no gene assigned.
- 2-Demethylmenaquinol 8 [cytosol] + proton [periplasm] + Trimethylamine N-oxide [periplasm] <-> 2-Demethylmenaquinone 8 [cytosol] + Water [periplasm] + trimethylamine [periplasm]. Trimethylamine N-oxide reductase demethylmenaquinol 8 (extracellular), periplasmatic, no gene assigned.
- 2-Demethylmenaquinone 8 + Hydrogen -> 2-Demethylmenaquinol 8 in the cytosol. Hydrogenase (Demethylmenaquinone-8: 2 protons) (EC 1.12.99.6), encoded by (ECPA32_RS19015 or ECPA32_RS06990) and (ECPA32_RS19010 or ECPA32_RS07005).
- 2-Demethylmenaquinol 8 + Dimethyl sulfoxide -> 2-Demethylmenaquinone 8 + Dimethyl sulfide + Water in the cytosol. Dimethyl sulfoxide reductase (Demethylmenaquinol 8) (EC 1.8.5.3), encoded by (ECPA32_RS19775 or ECPA32_RS09295) and (ECPA32_RS19780 or ECPA32_RS09290) and (ECPA32_RS19770 or ECPA32_RS09300).
- 2-Demethylmenaquinone 8 + proton + Nicotinamide adenine dinucleotide - reduced -> 2-Demethylmenaquinol 8 + Nicotinamide adenine dinucleotide in the cytosol. NADH dehydrogenase (demethylmenaquinone-8 & 0 protons) (EC 1.6.5.3), encoded by ECPA32_RS17795.
- 2-Demethylmenaquinol 8 [cytosol] + Dimethyl sulfoxide [periplasm] -> 2-Demethylmenaquinone 8 [cytosol] + Dimethyl sulfide [periplasm] + Water [periplasm]. Dimethyl sulfoxide reductase (2-demethylmenaquinone), periplasmatic, no gene assigned.
- 2-Demethylmenaquinol 8 + proton + Trimethylamine N-oxide -> 2-Demethylmenaquinone 8 + Water + trimethylamine in the cytosol. Trimethylamine N-oxide reductase (demethylmenaquinol 8) (EC 1.6.6.9), encoded by (ECPA32_RS19770 or ECPA32_RS09300) and (ECPA32_RS19780 or ECPA32_RS09290) and (ECPA32_RS19775 or ECPA32_RS09295).
- proton + Nicotinamide adenine dinucleotide - reduced + Ubiquinone-8 -> Nicotinamide adenine dinucleotide + Ubiquinol-8 in the cytosol. NADH dehydrogenase (ubiquinone-8 ) (EC 1.6.5.3), encoded by ECPA32_RS17795.
- 4.5 proton [cytosol] + Nicotinamide adenine dinucleotide - reduced [cytosol] + Ubiquinone-8 [cytosol] -> 3.5 proton [periplasm] + Nicotinamide adenine dinucleotide [cytosol] + Ubiquinol-8 [cytosol]. NADH dehydrogenase (ubiquinone-8 & 3.5 protons), periplasmatic, no gene assigned.
- 2 proton [cytosol] + Nitrate [cytosol] + Ubiquinol-8 [cytosol] -> Water [cytosol] + 2 proton [periplasm] + Nitrite [cytosol] + Ubiquinone-8 [cytosol]. Nitrate reductase (Ubiquinol-8), periplasmatic, no gene assigned.
- Nitrate [periplasm] + Ubiquinol-8 [cytosol] -> Water [periplasm] + Nitrite [periplasm] + Ubiquinone-8 [cytosol]. Respiratory nitrate reductase, periplasmic (Ubiquinol), periplasmatic, no gene assigned.